A KEGG organism pathway
Organism: Clostridium beijerinckii ATCC 35702 (Prokaryotes > Bacteria > Clostridia > Clostridium)
Genes are placed on KEGG's reference pathway by orthology. The organism may not use every step.

## Interactions and regulation (reference wiring, genes placed by orthology)
  Key: -> activation, -| inhibition, => induced expression, =| repressed expression, --- binding, -+- dissociation, ..> indirect effect, -/- lost interaction, ... state change.
  Cbs_2476 [acrA] group (Cbs_2476 [acrA], Cbs_2702 [acrA], Cbs_2864 [acrA], Cbs_2918 [acrA], Cbs_2929 [acrA]) --- Cbs_2477 [acrB] group (Cbs_2477 [acrB], Cbs_2703 [acrB], Cbs_2863 [acrB], Cbs_2928 [acrB])
  Cbs_4333 [dltD] --- Cbs_4331 [dltB]
  Cbs_4330 [dltC] --- D-Alanine

## Genes
  Cbs_0188: N-acetylmuramoyl-L-alanine amidase CwlD [K01448; EC 3.5.1.28]
  Cbs_1493: cell wall hydrolase/autolysin [K01448; EC 3.5.1.28]
  Cbs_2304: cell wall hydrolase/autolysin [K01448; EC 3.5.1.28]
  Cbs_2662: cell wall hydrolase/autolysin [K01448; EC 3.5.1.28]
  Cbs_4023: cell wall hydrolase/autolysin [K01448; EC 3.5.1.28]
  Cbs_4698: cell wall hydrolase/autolysin [K01448; EC 3.5.1.28]
  Cbs_4699: cell wall hydrolase/autolysin [K01448; EC 3.5.1.28]
  Cbs_0379: 2-alkenal reductase [K04771; EC 3.4.21.107]
  Cbs_2476: RND family efflux transporter MFP subunit [K03585]
  Cbs_2702: RND family efflux transporter MFP subunit [K03585]
  Cbs_2864: RND family efflux transporter MFP subunit [K03585]
  Cbs_2918: RND family efflux transporter MFP subunit [K03585]
  Cbs_2929: RND family efflux transporter MFP subunit [K03585]
  Cbs_2477: acriflavin resistance protein [K18138]
  Cbs_2703: acriflavin resistance protein [K18138]
  Cbs_2863: acriflavin resistance protein [K18138]
  Cbs_2928: acriflavin resistance protein [K18138]
  Cbs_4332: amino acid adenylation domain-containing protein [K03367; EC 6.1.1.13]
  Cbs_4331: membrane bound O-acyl transferase, MBOAT family protein [K03739]
  Cbs_4330: D-alanyl carrier protein [K14188; EC 6.1.1.13]
  Cbs_4333: DltD C-terminal domain-containing protein [K03740]

Name of this pathway: Cationic antimicrobial peptide (CAMP) resistance - Clostridium beijerinckii ATCC 35702
KEGG pathway cbz01503
Class: Human Diseases > Drug resistance: antimicrobial
